One subsystem of BF_LR (itsamit/BovineGut), a genome-scale metabolic model of an organism or community that the file does not name: 19 reactions and 9 genes.
The model file names no subsystems; reactions are grouped by the subsystem or pathway that their identifiers have in BiGG, VMH, KEGG or MetaCyc, so a group may be only a fragment of its pathway.

reaction | equation | compartment | EC | gene rule | PMID
LL-2,6-Diaminoheptanedioate 2-epimerase | LL-2,6-Diaminopimelate <-> meso-2,6-Diaminopimelate | c0bf | 5.1.1.7 | fig|6666666.1032887.peg.3865 | -
meso-2,6-diaminoheptanedioate:NADP+ oxidoreductase (deaminating) | H2O + NADP + meso-2,6-Diaminopimelate <-> NADPH + NH3 + H+ + L-2-Amino-6-oxopimelate | c0bf | 1.4.1.16 | fig|6666666.1032887.peg.2692 | -
rxn03012 | L-2-Amino-6-oxopimelate <-> tetrahydrodipicolinate + H2O + H+ | c0bf | 3.5.99.- | unknown gene | -
2,3,4,5-tetrahydrodipicolinate:NAD+ 4-oxidoreductase | H2O + NAD + tetrahydrodipicolinate <-> NADH + H+ + (2S,4S)-4-Hydroxy-2,3,4,5-tetrahydrodipicolinate | c0bf | 1.17.1.8 | - | -
L-aspartate-4-semialdehyde hydro-lyase [adding pyruvate and cyclizing; (2S,4S)-4-hydroxy-2,3,4,5-tetrahydrodipicolinate-forming] | Pyruvate + L-Aspartate4-semialdehyde <-> (2S,4S)-4-Hydroxy-2,3,4,5-tetrahydrodipicolinate + H2O + H+ | c0bf | 4.3.3.7 | - | -
meso 2 6 diaminoheptanedioate carboxy lyase L lysine forming | H+ + meso-2,6-Diaminopimelate -> CO2 + L-Lysine | c0bf | 4.1.1.20 | fig|6666666.1032887.peg.920 or fig|6666666.1032887.peg.3898 | -
UDP N acetylmuramoyl L alanyl D glutamate L meso 2 6 diaminoheptanedioate gamma ligase ADP forming | UDP-N-acetylmuramoyl-L-alanyl-D-glutamate + meso-2,6-Diaminopimelate + ATP -> ADP + UDP-N-acetylmuramoyl-L-alanyl-D-gamma-glutamyl-meso-2-6-diaminopimelate + H+ + Phosphate | c0bf | 6.3.2.13 | unknown gene | -
UDP N acetylmuramoyl L alanyl D glutamyl meso 2 6 diaminoheptanedioate D alanyl D alanine ligaseADP forming | UDP-N-acetylmuramoyl-L-alanyl-D-gamma-glutamyl-meso-2-6-diaminopimelate + Ala-Ala + ATP -> H+ + Phosphate + ADP + UDP-N-acetylmuramoyl-L-alanyl-D-glutamyl-6-carboxy-L-lysyl-D-alanyl- D-alanine | c0bf | 6.3.2.10, 6.3.2.15 | unknown gene | -
LL-2,6-diaminoheptanedioate:2-oxoglutarate aminotransferase | 2-Oxoglutarate + LL-2,6-Diaminopimelate -> H2O + L-Glutamate + H+ + tetrahydrodipicolinate | c0bf | 2.6.1.83 | fig|6666666.1032887.peg.1677 | -
N6-Acetyl-LL-2,6-diaminoheptanedioate amidohydrolase | N-acetyl-LL-2,6-diaminopimelate + H2O <-> Acetate + LL-2,6-Diaminopimelate | c0lr | 3.5.1.47 | fig|6666666.1104740.peg.935 | -
LL-2,6-Diaminoheptanedioate 2-epimerase | LL-2,6-Diaminopimelate <-> meso-2,6-Diaminopimelate | c0lr | 5.1.1.7 | fig|6666666.1104740.peg.315 | -
meso 2 6 diaminoheptanedioate carboxy lyase L lysine forming | H+ + meso-2,6-Diaminopimelate <-> CO2 + L-Lysine | c0lr | 4.1.1.20 | fig|6666666.1104740.peg.1258 | -
UDP N acetylmuramoyl L alanyl D glutamate L meso 2 6 diaminoheptanedioate gamma ligase ADP forming | UDP-N-acetylmuramoyl-L-alanyl-D-glutamate + ATP + meso-2,6-Diaminopimelate -> UDP-N-acetylmuramoyl-L-alanyl-D-gamma-glutamyl-meso-2-6-diaminopimelate + Phosphate + H+ + ADP | c0lr | 6.3.2.13 | unknown gene | -
UDP N acetylmuramoyl L alanyl D glutamyl meso 2 6 diaminoheptanedioate D alanyl D alanine ligaseADP forming | Ala-Ala + UDP-N-acetylmuramoyl-L-alanyl-D-gamma-glutamyl-meso-2-6-diaminopimelate + ATP -> Phosphate + H+ + UDP-N-acetylmuramoyl-L-alanyl-D-glutamyl-6-carboxy-L-lysyl-D-alanyl- D-alanine + ADP | c0lr | 6.3.2.10, 6.3.2.15 | unknown gene | -
meso-2,6-diaminoheptanedioate:NADP+ oxidoreductase (deaminating) | H2O + NADP + meso-2,6-Diaminopimelate <-> NADPH + NH3 + H+ + L-2-Amino-6-oxopimelate | c0lr | 1.4.1.16 | - | -
rxn03012 | L-2-Amino-6-oxopimelate <-> H2O + H+ + tetrahydrodipicolinate | c0lr | 3.5.99.- | unknown gene | -
Acetyl-CoA:L-2,3,4,5-tetrahydrodipicolinate N2-acetyltransferase | tetrahydrodipicolinate + H2O + Acetyl-CoA <-> L-2-Acetamido-6-oxopimelate + CoA | c0lr | 2.3.1.89 | fig|6666666.1104740.peg.936 | -
2,3,4,5-tetrahydrodipicolinate:NAD+ 4-oxidoreductase | H2O + NAD + tetrahydrodipicolinate <-> NADH + H+ + (2S,4S)-4-Hydroxy-2,3,4,5-tetrahydrodipicolinate | c0lr | 1.17.1.8 | - | -
L-aspartate-4-semialdehyde hydro-lyase [adding pyruvate and cyclizing; (2S,4S)-4-hydroxy-2,3,4,5-tetrahydrodipicolinate-forming] | Pyruvate + L-Aspartate4-semialdehyde <-> (2S,4S)-4-Hydroxy-2,3,4,5-tetrahydrodipicolinate + H2O + H+ | c0lr | 4.3.3.7 | - | -

Genes: fig|6666666.1032887.peg.3865, fig|6666666.1032887.peg.2692, fig|6666666.1032887.peg.920, fig|6666666.1032887.peg.3898, fig|6666666.1032887.peg.1677, fig|6666666.1104740.peg.936, fig|6666666.1104740.peg.315, fig|6666666.1104740.peg.935, fig|6666666.1104740.peg.1258

Subsystem: Lysine biosynthesis